Fatty acid biosynthesis in Dehalococcoidia bacterium UBA2158
Subsystem of 1948480.0 (lanl/friendlyNets), a genome-scale metabolic model of Dehalococcoidia bacterium UBA2158. It holds 31 reactions and 24 genes.
The model file names no subsystems; reactions are grouped by the subsystem or pathway that their identifiers have in BiGG, VMH, KEGG or MetaCyc, so a group may be only a fragment of its pathway.

- (R)-3-Hydroxyoctanoyl-[acyl-carrier protein] <-> (2E)-Octenoyl-[acp] + H2O in the cytosol. (3R)-3-Hydroxybutanoyl-[acyl-carrier-protein] hydro-lyase (EC 2.3.1.85, 2.3.1.86, 4.2.1.58), encoded by MCZ7575996.1 or MCZ7578066.1.
- NADH + H+ + (2E)-Octenoyl-[acp] -> Octanoyl-ACP + NAD in the cytosol. Octanoyl-[acyl-carrier protein]:malonyl-CoA C-acyltransferase(decarboxylating, oxoacyl- and enoyl-reducing) (EC 1.3.1.9, 2.3.1.86), encoded by MCZ7577154.1.
- Octanoyl-ACP + Malonyl-acyl-carrierprotein- -> CO2 + 3-oxodecanoyl-acp + ACP in the cytosol. Octanoyl-[acyl-carrier protein]:malonyl-[acyl-carrier-protein] C-acyltransferase (decarboxylating) (EC 2.3.1.179, 2.3.1.180, 2.3.1.41), encoded by MCZ7578129.1 or MCZ7575587.1 or MCZ7575586.1.
- (R)-3-Hydroxydecanoyl-[acyl-carrier protein] + NADP <-> 3-oxodecanoyl-acp + NADPH + H+ in the cytosol. (3R)-3-Hydroxydecanoyl-[acyl-carrier-protein]:NADP+ oxidoreductase (EC 1.1.1.100, 2.3.1.85, 2.3.1.86), encoded by MCZ7578087.1 or MCZ7578266.1 or MCZ7577455.1 or MCZ7576757.1 or MCZ7577489.1 or MCZ7578731.1 or MCZ7578568.1.
- hexadecanoyl-acp + CoA + H+ <-> Palmitoyl-CoA + ACP in the cytosol. [Acyl-carrier-protein] acetyltransferase, encoded by MCZ7578567.1 or MCZ7575588.1.
- H+ + Malonyl-CoA + ACP <-> CoA + Malonyl-acyl-carrierprotein- in the cytosol. Malonyl-CoA:[acyl-carrier-protein] S-malonyltransferase (EC 2.3.1.39, 2.3.1.85, 2.3.1.86), encoded by MCZ7578569.1 or MCZ7575585.1 or MCZ7578567.1 or MCZ7575588.1.
- Butyryl-ACP + Malonyl-acyl-carrierprotein- -> 3-Oxohexanoyl-[acp] + CO2 + ACP in the cytosol. butyryl-[acyl-carrier protein]:malonyl-[acyl-carrier-protein] C-acyltransferase (decarboxylating) (EC 2.3.1.179, 2.3.1.180, 2.3.1.41), encoded by MCZ7578129.1 or MCZ7575587.1 or MCZ7575586.1.
- D-3-Hydroxyhexanoyl-[acp] + NADP <-> NADPH + 3-Oxohexanoyl-[acp] in the cytosol. (3R)-3-Hydroxyhexanoyl-[acyl-carrier-protein]:NADP+ oxidoreductase (EC 1.1.1.100, 2.3.1.85, 2.3.1.86), encoded by MCZ7578087.1 or MCZ7578266.1 or MCZ7577455.1 or MCZ7576757.1 or MCZ7577489.1 or MCZ7578731.1 or MCZ7578568.1.
- Acetyl-CoA + ACP <-> CoA + Acetyl-ACP in the cytosol. acetyl-CoA:[acyl-carrier-protein] S-acetyltransferase (EC 2.3.1.179, 2.3.1.180, 2.3.1.38), encoded by MCZ7578569.1 or MCZ7575585.1.
- Acetyl-ACP + Malonyl-acyl-carrierprotein- -> Acetoacetyl-ACP + CO2 + ACP in the cytosol. Acyl-[acyl-carrier-protein]:malonyl-[acyl-carrier-protein] C-acyltransferase (decarboxylating) (EC 2.3.1.179, 2.3.1.180, 2.3.1.41), encoded by MCZ7578129.1 or MCZ7575587.1 or MCZ7575586.1.
- NADP + (R)-3-Hydroxybutanoyl-[acyl-carrier protein] <-> NADPH + Acetoacetyl-ACP in the cytosol. (3R)-3-Hydroxybutanoyl-[acyl-carrier protein]:NADP+ oxidoreductase (EC 1.1.1.100, 2.3.1.85, 2.3.1.86), encoded by MCZ7578087.1 or MCZ7578266.1 or MCZ7577455.1 or MCZ7576757.1 or MCZ7577489.1 or MCZ7578731.1 or MCZ7578568.1.
- Hexanoyl-ACP + H+ + Malonyl-acyl-carrierprotein- -> 3-oxooctanoyl-acp + CO2 + ACP in the cytosol. hexanoyl-[acyl-carrier protein]:malonyl-[acyl-carrier-protein] C-acyltransferase (decarboxylating) (EC 2.3.1.179, 2.3.1.180, 2.3.1.41), encoded by MCZ7578129.1 or MCZ7575587.1 or MCZ7575586.1.
- NADP + (R)-3-Hydroxyoctanoyl-[acyl-carrier protein] <-> NADPH + H+ + 3-oxooctanoyl-acp in the cytosol. (3R)-3-Hydroxyoctanoyl-[acyl-carrier-protein]:NADP+ oxidoreductase (EC 1.1.1.100, 2.3.1.85, 2.3.1.86), encoded by MCZ7578087.1 or MCZ7578266.1 or MCZ7577455.1 or MCZ7576757.1 or MCZ7577489.1 or MCZ7578731.1 or MCZ7578568.1.
- Decanoyl-ACP + Malonyl-acyl-carrierprotein- -> 3-oxododecanoyl-acp + CO2 + ACP in the cytosol. Decanoyl-[acyl-carrier protein]:malonyl-[acyl-carrier-protein] C-acyltransferase (decarboxylating) (EC 2.3.1.179, 2.3.1.180, 2.3.1.41), encoded by MCZ7578129.1 or MCZ7575587.1 or MCZ7575586.1.
- D-3-Hydroxydodecanoyl-[acp] + NADP <-> NADPH + 3-oxododecanoyl-acp in the cytosol. (3R)-3-Hydroxydodecanoyl-[acyl-carrier-protein]:NADP+ oxidoreductase (EC 1.1.1.100, 2.3.1.85, 2.3.1.86), encoded by MCZ7578087.1 or MCZ7578266.1 or MCZ7577455.1 or MCZ7576757.1 or MCZ7577489.1 or MCZ7578731.1 or MCZ7578568.1.
- Dodecanoyl-ACP + Malonyl-acyl-carrierprotein- -> 3-oxotetradecanoyl-acp + CO2 + ACP in the cytosol. dodecanoyl-[acyl-carrier-protein]:malonyl-[acyl-carrier-protein] C-acyltransferase (decarboxylating) (EC 2.3.1.179, 2.3.1.180, 2.3.1.41), encoded by MCZ7578129.1 or MCZ7575587.1 or MCZ7575586.1.
- HMA + NADP <-> NADPH + 3-oxotetradecanoyl-acp in the cytosol. (3R)-3-Hydroxytetradecanoyl-[acyl-carrier-protein]:NADP+ oxidoreductase (EC 1.1.1.100, 2.3.1.85, 2.3.1.86), encoded by MCZ7578087.1 or MCZ7578266.1 or MCZ7577455.1 or MCZ7576757.1 or MCZ7577489.1 or MCZ7578731.1 or MCZ7578568.1.
- Myristoyl-ACP + Malonyl-acyl-carrierprotein- -> CO2 + 3-oxohexadecanoyl-acp + ACP in the cytosol. Tetradecanoyl-[acyl-carrier protein]:malonyl-[acyl-carrier-protein] C-acyltransferase (decarboxylating) (EC 2.3.1.179, 2.3.1.180, 2.3.1.41), encoded by MCZ7578129.1 or MCZ7575587.1 or MCZ7575586.1.
- R-3-hydroxypalmitoyl-acyl-carrierprotein- + NADP <-> 3-oxohexadecanoyl-acp + NADPH in the cytosol. (3R)-3-Hydroxypalmitoyl-[acyl-carrier-protein]:NADP+ oxidoreductase (EC 1.1.1.100, 2.3.1.85, 2.3.1.86), encoded by MCZ7578087.1 or MCZ7578266.1 or MCZ7577455.1 or MCZ7576757.1 or MCZ7577489.1 or MCZ7578731.1 or MCZ7578568.1.
- (R)-3-Hydroxybutanoyl-[acyl-carrier protein] <-> But-2-enoyl-[acyl-carrier protein] + H2O in the cytosol. (3R)-3-Hydroxybutanoyl-[acyl-carrier-protein] hydro-lyase (EC 4.2.1.58), encoded by MCZ7575996.1 or MCZ7578066.1.
- NADH + 2 H+ + But-2-enoyl-[acyl-carrier protein] -> NAD + Butyryl-ACP in the cytosol. Butyryl-[acyl-carrier protein]:malonyl-CoA C-acyltransferase(decarboxylating, oxoacyl- and enoyl-reducing) (EC 1.3.1.9, 2.3.1.86), encoded by MCZ7577154.1.
- (2E)-Decenoyl-[acp] + NADH + 2 H+ -> NAD + Decanoyl-ACP in the cytosol. Decanoyl-[acyl-carrier protein]:malonyl-CoA C-acyltransferase(decarboxylating, oxoacyl- and enoyl-reducing) (EC 1.3.1.9, 2.3.1.86), encoded by MCZ7577154.1.
- D-3-Hydroxyhexanoyl-[acp] <-> (2E)-Hexenoyl-[acp] + H2O in the cytosol. (3R)-3-Hydroxybutanoyl-[acyl-carrier-protein] hydro-lyase (EC 2.3.1.85, 2.3.1.86, 4.2.1.58), encoded by MCZ7575996.1 or MCZ7578066.1.
- NADH + H+ + (2E)-Hexenoyl-[acp] -> NAD + Hexanoyl-ACP in the cytosol. Hexanoyl-[acyl-carrier protein]:malonyl-CoA C-acyltransferase(decarboxylating, oxoacyl- and enoyl-reducing) (EC 1.3.1.9, 2.3.1.86), encoded by MCZ7577154.1.
- Palmitate + ATP + CoA -> PPi + AMP + H+ + Palmitoyl-CoA in the cytosol. Palmitate:CoA ligase (AMP-forming) (EC 6.2.1.3), encoded by MCZ7576426.1 or MCZ7576412.1 or MCZ7579035.1 or MCZ7576542.1 or MCZ7577378.1.
- D-3-Hydroxydodecanoyl-[acp] <-> H2O + (2E)-Dodecenoyl-[acp] in the cytosol. (3R)-3-Hydroxybutanoyl-[acyl-carrier-protein] hydro-lyase (EC 2.3.1.85, 2.3.1.86, 4.2.1.58), encoded by MCZ7575996.1 or MCZ7578066.1.
- (2E)-Dodecenoyl-[acp] + NADH + 2 H+ -> Dodecanoyl-ACP + NAD in the cytosol. Dodecanoyl-[acyl-carrier protein]:malonyl-CoA C-acyltransferase(decarboxylating, oxoacyl- and enoyl-reducing) (EC 1.3.1.9, 2.3.1.86), encoded by MCZ7577154.1.
- ATP + Acetyl-CoA + H2CO3 -> ADP + Phosphate + H+ + Malonyl-CoA in the cytosol. Acetyl-CoA:carbon-dioxide ligase (ADP-forming) (EC 6.4.1.2), encoded by MCZ7578578.1 or MCZ7578577.1.
- (2E)-Tetradecenoyl-[acp] + NADH + 2 H+ -> NAD + Myristoyl-ACP in the cytosol. Tetradecanoyl-[acyl-carrier protein]:malonyl-CoA C-acyltransferase(decarboxylating, oxoacyl- and enoyl-reducing) (EC 1.3.1.9, 2.3.1.86), encoded by MCZ7577154.1.
- R-3-hydroxypalmitoyl-acyl-carrierprotein- <-> H2O + (2E)-Hexadecenoyl-[acp] in the cytosol. (3R)-3-Hydroxypalmitoyl-[acyl-carrier-protein] hydro-lyase (EC 2.3.1.85, 2.3.1.86, 4.2.1.61), encoded by MCZ7575996.1 or MCZ7578066.1.
- (2E)-Hexadecenoyl-[acp] + NADH + H+ -> NAD + hexadecanoyl-acp in the cytosol. Hexadecanoyl-[acyl-carrier protein]:malonyl-CoA C-acyltransferase(decarboxylating, oxoacyl- and enoyl-reducing) (EC 1.3.1.9, 2.3.1.86), encoded by MCZ7577154.1.